KBase model GCF_000284615.1: Lipopolysaccharide Biosynthesis / Recycling
Organism: Marinobacter nauticus ATCC 49840
10 reactions.
The model file names no subsystems; reactions are grouped by the subsystem or pathway that their identifiers have in BiGG, VMH, KEGG or MetaCyc, so a group may be only a fragment of its pathway.

reaction | equation | compartment | EC | gene rule | PMID
LPS heptose kinase I (LPS core synthesis) | ATP + heptosyl-heptosyl-kdo2-lipidA -> ADP + 4 H+ + phospho-heptosyl-heptosyl-kdo2-lipidA | cytosol | - | - | -
heptosyltransferase III (LPS core synthesis) | ADP-L-glycero-D-manno-heptose + phospho-heptosyl-heptosyl-kdo2-lipidA -> ADP + heptosyl-phospho-heptosyl-heptosyl-kdo2-lipidA | cytosol | - | - | -
LPS heptose kinase II (LPS core synthesis) | ATP + heptosyl-phospho-heptosyl-heptosyl-kdo2-lipidA -> ADP + H+ + phospho-heptosyl-phospho-heptosyl-heptosyl-kdo2-lipidA | cytosol | - | - | -
3-deoxy-D-manno-octulosonic acid transferase III (LPS core biosynthesis) | CMP-KDO + phospho-heptosyl-phospho-heptosyl-heptosyl-kdo2-lipidA -> CMP + H+ + kdo-phospho-heptosyl-phospho-heptosyl-heptosyl-kdo2-lipidA | cytosol | - | - | -
rhamnosyltransferase I (LPS core biosynthesis) | 4 H+ + dTDP-rhamnose + kdo-phospho-heptosyl-phospho-heptosyl-heptosyl-kdo2-lipidA -> dTDP + inner core oligosaccharide lipid A | cytosol | - | - | -
glucosyltransferase I (LPS core synthesis) | UDP-glucose + inner core oligosaccharide lipid A -> UDP + 4 H+ + glucosyl-inner core oligosaccharide lipid A | cytosol | - | - | -
galactosyltransferase I (LPS core synthesis) | UDP-glucose + glucosyl-inner core oligosaccharide lipid A -> UDP + galactosyl-glucosyl-inner core oligosaccharide lipid A | cytosol | - | - | -
glucosyltransferase II (LPS core synthesis) | UDP-glucose + galactosyl-glucosyl-inner core oligosaccharide lipid A -> UDP + glucosyl-galactosyl-glucosyl-inner core oligosaccharide lipid A | cytosol | - | - | -
glucosyltransferase III (LPS core synthesis) | UDP-glucose + glucosyl-galactosyl-glucosyl-inner core oligosaccharide lipid A -> UDP + glucosyl-glucosyl-galactosyl-glucosyl-inner core oligosaccharide lipid A | cytosol | - | - | -
heptosyltransferase IV (LPS core synthesis) | ADP-L-glycero-D-manno-heptose + glucosyl-glucosyl-galactosyl-glucosyl-inner core oligosaccharide lipid A -> ADP + core oligosaccharide lipid A | cytosol | - | - | -